glycolysis I (from glucose 6-phosphate) in Holdemania filiformis DSM 12042
Subsystem of Generated by homology with MetaCyc database (JunGeng/Microbiota-D3), a genome-scale metabolic model of Holdemania filiformis DSM 12042. It holds 9 reactions and 9 genes.

1. 2,3-bisphosphoglycerate-independent phosphoglycerate mutase;2,3-bisphosphoglycerate-dependent phosphoglycerate mutase;cofactor-independent phosphoglycerate mutase, EC 5.4.2.12
   2-phospho-D-glycerate <-> 3-phospho-D-glycerate  (system)
   Genes: WP_006057848.1

2. phosphoglycerate kinase;3-phosphoglycerate kinase, EC 2.7.2.3
   ATP + 3-phospho-D-glycerate <-> ADP + 3-phospho-D-glyceroyl-phosphate  (system)
   Genes: WP_006057613.1

3. glyceraldehyde-3-phosphate dehydrogenase;NAD-dependent glyceraldehyde-3-phosphate dehydrogenase;NAD+-dependent glyceraldehyde-3-phosphate dehydrogenase;glyceraldehyde 3-phosphate dehydrogenase, EC 1.2.1.12
   D-glyceraldehyde 3-phosphate + NAD+ + phosphate <-> 3-phospho-D-glyceroyl-phosphate + NADH + H+  (system)
   Genes: WP_006057390.1

4. enolase;phosphoglycerate enolase;phosphopyruvate hydratase, EC 4.2.1.11
   2-phospho-D-glycerate <-> phosphoenolpyruvate + H2O  (system)
   Genes: WP_006057616.1

5. pyruvate kinase, EC 2.7.1.40
   ADP + phosphoenolpyruvate + H+ -> ATP + pyruvate  (system)
   Genes: WP_039864319.1

6. phosphohexose isomerase;phosphoglucose isomerase;glucose-6-phosphate isomerase;Glucose-6-phosphate isomerase;glucose 6-phosphate isomerase, EC 5.3.1.9
   D-glucose-6-phosphate <-> beta-D-fructofuranose 6-phosphate  (system)
   Genes: WP_006058770.1

7. 6-phosphofructokinase;6-phosphofructose kinase, EC 2.7.1.11
   ATP + beta-D-fructofuranose 6-phosphate -> ADP + beta-D-fructose 1,6-bisphosphate + H+  (system)
   Genes: WP_006059031.1

8. fructose-bisphosphate aldolase;fructose-1,6-bisphosphate aldolase;D-fructose-1,6-bisphosphate D-glyceraldehyde-3-phosphate-lyase (glycerone-phosphate-forming);fructose bisphosphate aldolase;D-fructose 1,6-bisphosphate aldolase, EC 4.1.2.13
   beta-D-fructose 1,6-bisphosphate <-> glycerone phosphate + D-glyceraldehyde 3-phosphate  (system)
   Genes: WP_006058291.1

9. triose phosphate isomerase;D-glyceraldehyde-3-phosphate aldose-ketose-isomerase;triosephosphate isomerase;triose-phosphate isomerase, EC 5.3.1.1
   D-glyceraldehyde 3-phosphate <-> glycerone phosphate  (system)
   Genes: WP_006057614.1